Butanoate metabolism in Alkalilimnicola ehrlichei (strain MLHE-1)
Subsystem of Path2Models BMID000000140540, a genome-scale metabolic model of Alkalilimnicola ehrlichei (strain MLHE-1). It holds 27 reactions and 36 genes.
The model assigns no subsystems; reactions are grouped by the KEGG pathway of their KEGG reaction, so a group may be only a fragment of its pathway. Arrows are two-way because the pipeline did not curate directions.

1. Butanoyl-CoA:oxygen 2-oxidoreductase (MNXR54960_i), EC 1.3.3.6, 1.3.8.1, 1.3.8.7, 1.3.99.-, 1.3.99.2, 1.3.99.3
   H(+) + crotonoyl-CoA(4-) + FADH2 <=> H(+) + butanoyl-CoA + FAD  (intracellular)
   Genes: Mlg_2128

2. butanoyl-CoA:phosphate butanoyltransferase (MNXR5821_i), EC 2.3.1.19
   CoA + butanoyl phosphate(2-) <=> butanoyl-CoA + phosphate  (intracellular)
   Genes: Mlg_2378 or MetaCyc_GHAX_2430_MONOMER

3. butanal:NAD+ oxidoreductase (CoA-acylating) (MNXR5687_i), EC 1.2.1.10, 1.2.1.57
   H(+) + NADH(2-) + butanoyl-CoA <=> butanal + CoA + NAD(+)  (intracellular)
   Genes: Mlg_2461

4. R03545 (MNXR5472_i), EC 1.1.1.-
   H(+) + butanal + NADPH <=> butan-1-ol + NADP(+)  (intracellular)

5. R03544 (MNXR15352_i), EC 1.1.1.-
   H(+) + NADH(2-) + butanal <=> butan-1-ol + NAD(+)  (intracellular)

6. (S)-3-Hydroxybutanoyl-CoA:NAD+ oxidoreductase (MNXR2899_i), EC 1.1.1.157, 1.1.1.211, 1.1.1.35
   H(+) + NADH(2-) + acetoacetyl-CoA(4-) <=> (S)-3-hydroxybutanoyl-CoA(4-) + NAD(+)  (intracellular)
   Genes: Mlg_2111 or Mlg_2126

7. (S)-3-Hydroxybutanoyl-CoA hydro-lyase (MNXR1863_i), EC 4.2.1.-, 4.2.1.116, 4.2.1.17, 4.2.1.55
   H2O + crotonoyl-CoA(4-) <=> (S)-3-hydroxybutanoyl-CoA(4-)  (intracellular)
   Genes: Mlg_2111 or MetaCyc_GHAX_1636_MONOMER

8. (S)-3-Hydroxybutanoyl-CoA 3-epimerase (MNXR6494_i), EC 5.1.2.3
   (R)-3-hydroxybutanoyl-CoA(4-) <=> (S)-3-hydroxybutanoyl-CoA(4-)  (intracellular)
   Genes: Mlg_2111

9. (S)-3-Hydroxybutanoyl-CoA:NADP+ oxidoreductase (MNXR5688_i), EC 1.1.1.157, 1.1.1.35
   H(+) + acetoacetyl-CoA(4-) + NADPH <=> (S)-3-hydroxybutanoyl-CoA(4-) + NADP(+)  (intracellular)
   Genes: Mlg_2111 or Mlg_2126

10. Succinate-semialdehyde:NADP+ oxidoreductase (MNXR4910_i), EC 1.2.1.16, 1.2.1.79
   2 H(+) + succinate(2-) + NADPH <=> 4-oxobutanoate + H2O + NADP(+)  (intracellular)
   Genes: Mlg_0875 or MetaCyc_GHAX_904_MONOMER

11. (R)-3-Hydroxybutanoyl-CoA:NADP+ oxidoreductase (MNXR11014_i), EC 1.1.1.36
   H(+) + acetoacetyl-CoA(4-) + NADPH <=> (R)-3-hydroxybutanoyl-CoA(4-) + NADP(+)  (intracellular)
   Genes: Mlg_0994 or Mlg_2486

12. R04254 (MNXR36007_i), EC 2.3.1.-
   CoA + poly(3-hydroxybutyrate) <=> (R)-3-hydroxybutanoyl-CoA(4-)  (intracellular)
   Genes: Mlg_2239 or Mlg_2380 or Mlg_2485

13. (3R)-3-Hydroxybutanoyl-CoA hydro-lyase (MNXR154_i), EC 1.1.1.36, 4.2.1.55
   H2O + crotonoyl-CoA(4-) <=> (R)-3-hydroxybutanoyl-CoA(4-)  (intracellular)

14. butanal:NADP+ oxidoreductase (CoA-acylating) (MNXR6304_i), EC 1.2.1.10, 1.2.1.57
   H(+) + butanoyl-CoA + NADPH <=> butanal + CoA + NADP(+)  (intracellular)

15. Succinate-semialdehyde:NAD+ oxidoreductase (MNXR4909_i), EC 1.2.1.16, 1.2.1.24
   2 H(+) + NADH(2-) + succinate(2-) <=> 4-oxobutanoate + H2O + NAD(+)  (intracellular)
   Genes: Mlg_0875

16. (R)-Malate:NAD+ oxidoreductase (decarboxylating) (MNXR3382_i), EC 1.1.1.83
   (R)-malate(2-) + NAD(+) <=> NADH(2-) + CO(2) + pyruvate  (intracellular)
   Genes: Mlg_0489

17. pyruvate:pyruvate acetaldehydetransferase (decarboxylating) (MNXR392_i), EC 2.2.1.6, 4.1.3.18
   H(+) + 2 pyruvate <=> CO(2) + 2-acetyllactate  (intracellular)
   Genes: Mlg_0543 or Mlg_2038 or MetaCyc_GHAX_561_MONOMER or MetaCyc_GHAX_2085_MONOMER

18. pyruvate:ferredoxin 2-oxidoreductase (CoA-acetylating) (MNXR56605_i), EC 1.2.7.-, 1.2.7.1
   H(+) + CO(2) + reduced ferredoxin + acetyl-CoA(4-) <=> CoA + oxidized ferredoxin + pyruvate  (intracellular)
   Genes: Mlg_0269 or Mlg_0270 or Mlg_0271 or Mlg_1181 or Mlg_2595 or Mlg_2596 or Mlg_2607

19. 4-aminobutyrate transaminase (pyruvate dependent) (MNXR22781_i), EC 2.6.1.-, 2.6.1.96
   4-oxobutanoate + L-alanine zwitterion <=> 4-aminobutanoate + pyruvate  (intracellular)
   Genes: Mlg_0491

20. 4-aminobutanoate:2-oxoglutarate aminotransferase (MNXR30569_i), EC 2.6.1.19
   4-oxobutanoate + L-glutamate <=> 4-aminobutanoate + 2-oxoglutarate  (intracellular)
   Genes: Mlg_0491

21. Acetyl-CoA:formate C-acetyltransferase (MNXR4175_i), EC 1.97.1.4, 2.3.1.54
   CoA + pyruvate <=> acetyl-CoA(4-) + formate  (intracellular)
   Genes: Mlg_0269 or Mlg_0270 or Mlg_0271 or Mlg_1181 or Mlg_2595 or Mlg_2596 or Mlg_2607

22. Acetyl-CoA:acetyl-CoA C-acetyltransferase (MNXR341_i), EC 2.3.1.16, 2.3.1.9
   CoA + acetoacetyl-CoA(4-) <=> 2 acetyl-CoA(4-)  (intracellular)
   Genes: Mlg_0688 or Mlg_2706

23. Butanoyl-CoA:(acceptor) 2,3-oxidoreductase (MNXR410_i), EC 1.3.1.44, 1.3.8.1, 1.3.99.2
   H(+) + NADH(2-) + crotonoyl-CoA(4-) <=> butanoyl-CoA + NAD(+)  (intracellular)
   Genes: Mlg_2128

24. Acetoacetate:CoA ligase (AMP-forming) (MNXR302_i), EC 6.2.1.16
   diphosphate(3-) + acetoacetyl-CoA(4-) + AMP <=> CoA + acetoacetate + ATP  (intracellular)
   Genes: Mlg_2108

25. Succinate:ubiquinone oxidoreductase (MNXR35686_i), EC 1.3.5.1
   succinate(2-) + Ubiquinone <=> Ubiquinol + fumarate(2-)  (intracellular)
   Genes: Mlg_1332 or Mlg_1333 or Mlg_1334 or Mlg_1335

26. R03937 (MNXR59568_i), EC 4.2.1.-
   4 H(+) + H2O + trans-glutaconyl-CoA <=> 3 H(+) + 2-Hydroxyglutaryl-CoA  (intracellular)
   Genes: MetaCyc_GHAX_812_MONOMER

27. ATP:butanoate 1-phosphotransferase (MNXR6040_i), EC 2.7.2.7
   ATP + butyrate <=> butanoyl phosphate(2-) + ADP  (intracellular)
   Genes: MetaCyc_GHAX_2429_MONOMER